2-methylpropene degradation in an organism or community that the file does not name
Subsystem of filtered-Reactions.tbl (DriesClose/Validation-PaRMMoSaHN), a genome-scale metabolic model of an organism or community that the file does not name. It holds 21 reactions and 3 genes.

1. Acetyl-CoA:acetyl-CoA C-acetyltransferase, EC 2.3.1.16, 2.3.1.9
   2 Acetyl-CoA ⇌ CoA + Acetoacetyl-CoA  (cytosol)
   Genes: HFBJIN_02335 or HFBJIN_18645

2. (S)-3-Hydroxybutanoyl-CoA:NAD+ oxidoreductase, EC 1.1.1.35
   NAD + (S)-3-Hydroxybutyryl-CoA ⇌ H+ + NADH + Acetoacetyl-CoA  (cytosol)
   Genes: HFBJIN_01740

3. butanoyl-CoA:acetyl-CoA C-butanoyltransferase, EC 2.3.1.9, 2.3.1.16
   Acetyl-CoA + Butyryl-CoA ⇌ CoA + 3-Oxohexanoyl-CoA  (cytosol)
   Genes: HFBJIN_02335 or HFBJIN_18645

4. (S)-Hydroxyhexanoyl-CoA:NAD+ oxidoreductase, EC 1.1.1.35
   NAD + (S)-Hydroxyhexanoyl-CoA ⇌ H+ + NADH + 3-Oxohexanoyl-CoA  (cytosol)
   Genes: HFBJIN_01740

5. (S)-3-Hydroxyhexadecanoyl-CoA:NAD+ oxidoreductase, EC 1.1.1.35
   NAD + (S)-3-Hydroxyhexadecanoyl-CoA ⇌ H+ + NADH + 3-Oxopalmitoyl-CoA  (cytosol)
   Genes: HFBJIN_01740

6. (S)-3-Hydroxydodecanoyl-CoA:NAD+ oxidoreductase, EC 1.1.1.35
   NAD + (S)-3-Hydroxydodecanoyl-CoA ⇌ H+ + NADH + 3-Oxododecanoyl-CoA  (cytosol)
   Genes: HFBJIN_01740

7. (S)-Hydroxydecanoyl-CoA:NAD+ oxidoreductase, EC 1.1.1.35
   NAD + (S)-Hydroxydecanoyl-CoA ⇌ H+ + NADH + 3-Oxodecanoyl-CoA  (cytosol)
   Genes: HFBJIN_01740

8. (S)-Hydroxyoctanoyl-CoA:NAD+ oxidoreductase, EC 1.1.1.35
   NAD + (S)-Hydroxyoctanoyl-CoA ⇌ H+ + NADH + 3-Oxooctanoyl-CoA  (cytosol)
   Genes: HFBJIN_01740

9. 3alpha,7alpha,24-trihydroxy-5beta-cholestanoyl-CoA:NAD+ oxidoreductase, EC 1.1.1.35
   NAD + 3alpha,7alpha,24-Trihydroxy-5beta-cholestanoyl-CoA ⇌ H+ + NADH + 3alpha,7alpha-Dihydroxy-5beta-24-oxocholestanoyl-CoA  (cytosol)
   Genes: HFBJIN_01740

10. 3alpha,7alpha,12alpha,24-tetrahydroxy-5beta-cholestanoyl-CoA:NAD+ oxidoreductase, EC 1.1.1.35
   NAD + 3alpha,7alpha,12alpha,24-Tetrahydroxy-5beta-cholestanoyl-CoA ⇌ H+ + NADH + 3alpha,7alpha,12alpha-Trihydroxy-5beta-24-oxocholestanoyl-CoA  (cytosol)
   Genes: HFBJIN_01740

11. 3alpha,7alpha,12alpha,24-tetrahydroxy-5beta-cholestanoyl-CoA:NAD+ oxidoreductase, EC 1.1.1.35
   NAD + (24R,25R)-3alpha,7alpha,12alpha,24-Tetrahydroxy-5beta-cholestan-26- oyl-CoA ⇌ H+ + NADH + 3alpha,7alpha,12alpha-Trihydroxy-5beta-24-oxocholestanoyl-CoA  (cytosol)
   Genes: HFBJIN_01740

12. (3S)-3-Hydroxyacyl-CoA:NAD+ oxidoreductase, EC 1.1.1.35
   NAD + (Hydroxymethylphenyl)succinyl-CoA ⇌ H+ + NADH + Benzoylsuccinyl-CoA  (cytosol)
   Genes: HFBJIN_01740

13. (S)-3-hydroxyacyl-CoA:NAD+ oxidoreductase, EC 1.1.1.35
   H+ + NADH + 3-Oxoadipyl-CoA → NAD + (3S)-3-Hydroxyadipyl-CoA  (cytosol)
   Genes: HFBJIN_01740

14. (3S)-3-Hydroxyacyl-CoA:NAD+ oxidoreductase, EC 1.1.1.35
   NAD + (S)-3-Hydroxyacyl-CoA ⇌ H+ + NADH + 3-Oxoacyl-CoA  (cytosol)
   Genes: HFBJIN_01740

15. (S)-3-Hydroxytetradecanoyl-CoA:NAD+ oxidoreductase, EC 1.1.1.35
   H+ + NADH + 3-Oxotetradecanoyl-CoA → NAD + (S)-3-Hydroxytetradecanoyl-CoA  (cytosol)
   Genes: HFBJIN_01740

16. rxn07680, EC 1.1.1.35
   NAD + 3-Hydroxy-OPC8-CoA ⇌ H+ + NADH + 3-Oxo-OPC8-CoA  (cytosol)
   Genes: HFBJIN_01740

17. rxn07684, EC 1.1.1.35
   NAD + 3-Hydroxy-OPC6-CoA ⇌ H+ + NADH + 3-Oxo-OPC6-CoA  (cytosol)
   Genes: HFBJIN_01740

18. rxn07688, EC 1.1.1.35
   NAD + 3-Hydroxy-OPC4-CoA ⇌ H+ + NADH + 3-Oxo-OPC4-CoA  (cytosol)
   Genes: HFBJIN_01740

19. 3-hydroxy-5-methylhex-4-enoyl-CoA:NAD+ oxidoreductase, EC 1.1.1.35
   NAD + 3-Hydroxy-5-methylhex-4-enoyl-CoA ⇌ H+ + NADH + 5-Methyl-3-oxo-4-hexenoyl-CoA  (cytosol)
   Genes: HFBJIN_01740

20. 3-hydroxyacyl-CoA dehydrogenase (3-oxooctadecanoyl-CoA), EC 1.1.1.35
   NAD + (S)-3-Hydroxyoctadecanoyl-CoA → H+ + NADH + 3-Oxostearoyl-CoA  (cytosol)
   Genes: HFBJIN_01740

21. 3-Hydroxy-2-methylpropanoate:NAD+ oxidoreductase, EC 1.1.1.35
   NAD + (2R)-3-hydroxy-2-methylpropanoate ⇌ H+ + NADH + (2S)-2-methyl-3-oxopropanoate  (cytosol)
   Genes: HFBJIN_01740